A KEGG organism pathway
Organism: Agrobacterium vitis VAR03-1 (Prokaryotes > Bacteria > Alphaproteobacteria > Agrobacterium)
Projected from a reference pathway through KEGG orthologs, so not all of it need apply to this organism.
Only part of this genome's gene assignments is listed here.

Genes
* RvVAR031_21640: serine acetyltransferase [K00640; EC 2.3.1.30]
* gumH (RvVAR031_32170): glycosyl transferase family 1 [K13657; EC 2.4.1.252]
* RvVAR031_32160: hypothetical protein [K13659; EC 2.4.1.264]
* exoO (RvVAR031_00180): succinoglycan biosynthesis protein ExoO [K16555; EC 2.4.-.-]
* exoM (RvVAR031_00170): succinoglycan biosynthesis protein ExoM [K16556; EC 2.4.-.-]
* exoL (RvVAR031_00150): succinoglycan biosynthesis protein ExoL [K16558; EC 2.-.-.-]
* RvVAR031_00100: succinoglycan biosynthesis protein exov [K16563]
* RvVAR031_pl05210: succinoglycan biosynthesis protein exov [K16563]
* exoY (RvVAR031_00060): exopolysaccharide production protein ExoY [K16566]

The pathway described above: Exopolysaccharide biosynthesis - Agrobacterium vitis VAR03-1
KEGG pathway avf00543
Class: Metabolism > Glycan biosynthesis and metabolism
